856.21 (emmamglass/Bacterial_Pathogens_GENRE_Database): Histidine metabolism
Organism: Fusobacterium varium
7 reactions and 12 genes.
The model file names no subsystems; reactions are grouped by the subsystem or pathway that their identifiers have in BiGG, VMH, KEGG or MetaCyc, so a group may be only a fragment of its pathway.
Identifiers like fva:FV113G1_28170 are KEGG genes, often of other species, which seem to stand in for this genome's matching genes.

reaction | equation | compartment | EC | gene rule | PMID
rxn00867_c: L-Histidine Ammonia-Lyase (Urocanate-Forming) | L-Histidine -> Urocanate + NH3 | cytosol | 4.3.1.3 | fva:FV113G1_28170 | -
rxn02085_c: 4,5-Dihydro-4-oxo-5-imidazolepropanoate hydro-lyase | 4-Imidazolone-5-propanoate <-> H2O + Urocanate | cytosol | 4.2.1.49 | fva:FV113G1_28160 | -
rxn01642_c: 4-imidazolone-5-propanoate amidohydrolase | 4-Imidazolone-5-propanoate + H2O -> N-Formimino-L-glutamate | cytosol | 3.5.2.7 | cfm:BJL90_01675 or fva:FV113G1_28150 or psor:RSJ16_02905 | -
rxn30698_c: HISTIDPHOS-RXN | L-histidinol-phosphate + H2O -> L-Histidinol + Phosphate | cytosol | 3.1.3.15 | kpf:IX53_07900 or fva:FV113G1_19580 or cpf:CPF_0801 | -
rxn32347_c: L-Histidine Carboxy-Lyase (Histamine-Forming) | H+ + L-Histidine -> Histamine + CO2 | cytosol | 4.1.1.22, 4.1.1.28 | fva:FV113G1_26110 | -
rxn19830_c: GLUTAMIDOTRANS-RXN | phosphoribulosylformimino-AICAR-phosphate + L-Glutamine -> D-erythro-imidazol-glycerol-phosphate + L-Glutamate + H+ + AICAR | cytosol | 2.4.2.-, 4.1.3.-, 4.3.2.10 | rsy:RSUY_05230 | -
rxn01639_c: N-Formimino-L-glutamate formiminohydrolase | Formamide + L-Glutamate -> N-Formimino-L-glutamate + H2O | cytosol | 3.5.3.8 | ful:C4N20_11830 or fva:FV113G1_32810 | -

Genes: fva:FV113G1_28170, cfm:BJL90_01675, fva:FV113G1_28150, psor:RSJ16_02905, kpf:IX53_07900, fva:FV113G1_19580, cpf:CPF_0801, fva:FV113G1_28160, fva:FV113G1_26110, ful:C4N20_11830, fva:FV113G1_32810, rsy:RSUY_05230